One subsystem of Path2Models BMID000000140292, a genome-scale metabolic model of Monodelphis domestica: 18 reactions and 38 genes.
The model assigns no subsystems; reactions are grouped by the KEGG pathway of their KEGG reaction, so a group may be only a fragment of its pathway. Arrows are two-way because the pipeline did not curate directions.

reaction | equation | compartment | EC | gene rule | PMID
D-fructose-1,6-bisphosphate D-glyceraldehyde-3-phosphate-lyase (glycerone-phosphate-forming) | D-fructofuranose 1,6-bisphosphate(4-) ⇌ D-glyceraldehyde 3-phosphate + glycerone phosphate | intracellular | 4.1.2.13 | ALDOA or ALDOB or LOC100017820 or ALDOC | -
D-glyceraldehyde-3-phosphate:NAD+ oxidoreductase (phosphorylating) | H(+) + NADH(2-) + 3-phosphonato-D-glyceroyl phosphate(4-) ⇌ D-glyceraldehyde 3-phosphate + NAD(+) + phosphate | intracellular | 1.2.1.12, 1.2.1.13, 1.2.1.59 | LOC100010451 or LOC100013473 or 100013593 or GAPDHS or GAPDH | -
D-glyceraldehyde-3-phosphate aldose-ketose-isomerase | glycerone phosphate ⇌ D-glyceraldehyde 3-phosphate | intracellular | 5.3.1.1 | TPI1 | -
Sedoheptulose-7-phosphate:D-glyceraldehyde-3-phosphate glycolaldehyde transferase | sedoheptulose 7-phosphate(2-) + D-glyceraldehyde 3-phosphate ⇌ D-xylulose 5-phosphate(2-) + D-ribose 5-phosphate | intracellular | 2.2.1.1 | TKT or TKTL1 | -
D-ribose-5-phosphate aldose-ketose-isomerase | D-ribulose 5-phosphate(2-) ⇌ D-ribose 5-phosphate | intracellular | 5.3.1.20, 5.3.1.6 | RPIA | -
D-Ribulose-5-phosphate 3-epimerase | D-xylulose 5-phosphate(2-) ⇌ D-ribulose 5-phosphate(2-) | intracellular | 5.1.3.1 | RPE or LOC100021737 | -
D-Fructose 6-phosphate:D-glyceraldehyde-3-phosphate glycolaldehyde transferase | D-xylulose 5-phosphate(2-) + D-erythrose 4-phosphate(2-) ⇌ D-glyceraldehyde 3-phosphate + beta-D-fructofuranose 6-phosphate(2-) | intracellular | 2.2.1.1 | TKT or TKTL1 | -
D-glyceraldehyde-3-phosphate:NADP+ oxidoreductase (phosphorylating) | H(+) + 3-phosphonato-D-glyceroyl phosphate(4-) + NADPH ⇌ NADP(+) + D-glyceraldehyde 3-phosphate + phosphate | intracellular | 1.2.1.13, 1.2.1.59 | LOC100010451 or LOC100013473 or 100013593 or GAPDHS or GAPDH | -
(S)-Malate:NADP+ oxidoreductase(oxaloacetate-decarboxylating) | CO(2) + pyruvate + NADPH ⇌ NADP(+) + (S)-malate | intracellular | 1.1.1.38, 1.1.1.39, 1.1.1.40, 4.1.1.3 | ME1 or ME3 or LOC100029738 | -
(S)-malate:NAD+ oxidoreductase | H(+) + NADH(2-) + oxaloacetate ⇌ NAD(+) + (S)-malate | intracellular | 1.1.1.299, 1.1.1.37, 1.1.1.38 | MDH2 or MDH1 | -
(S)-malate:NAD+ oxidoreductase (decarboxylating) | NAD(+) + (S)-malate ⇌ NADH(2-) + CO(2) + pyruvate | intracellular | 1.1.1.38, 1.1.1.39, 1.1.1.40, 4.1.1.3 | ME2 or ME1 or ME3 or LOC100029738 | -
ATP:oxaloacetate carboxy-lyase (transphosphorylating;phosphoenolpyruvate-forming) | CO(2) + ADP + phosphoenolpyruvate ⇌ ATP + oxaloacetate | intracellular | 4.1.1.49 | PCK1 or PCK2 | -
L-Aspartate:2-oxoglutarate aminotransferase | oxaloacetate + L-glutamate ⇌ 2-oxoglutarate + L-aspartate(1-) | intracellular | 2.6.1.1 | GOT1 or GOT2 or GPT2 or LOC100019438 | -
L-Alanine:2-oxoglutarate aminotransferase | pyruvate + L-glutamate ⇌ 2-oxoglutarate + L-alanine zwitterion | intracellular | 2.6.1.2 | GPT2 or LOC100019438 or AGXT2 or AGXT or GOT1 or GOT2 | -
phosphate:oxaloacetate carboxy-lyase (adding phosphate;phosphoenolpyruvate-forming) | H(+) + oxaloacetate + phosphate ⇌ CO(2) + H2O + phosphoenolpyruvate | intracellular | 4.1.1.31 | PCK1 or PCK2 | -
D-Fructose-1,6-bisphosphate 1-phosphohydrolase | H2O + D-fructofuranose 1,6-bisphosphate(4-) ⇌ beta-D-fructofuranose 6-phosphate(2-) + phosphate | intracellular | 3.1.3.11 | FBP2 or FBP1 or PFKP or PFKL | -
Sedoheptulose 1,7-bisphosphate D-glyceraldehyde-3-phosphate-lyase | D-erythrose 4-phosphate(2-) + glycerone phosphate ⇌ sedoheptulose 1,7-bisphosphate(4-) | intracellular | 4.1.2.-, 4.1.2.13 | ALDOA or ALDOB or LOC100017820 or ALDOC | -
ATP:3-phospho-D-glycerate 1-phosphotransferase | 3-phosphonato-D-glyceroyl phosphate(4-) + ADP ⇌ 3-phospho-D-glycerate + ATP | intracellular | 2.7.2.3 | PGK1 or LOC100014733 or LOC100014996 or LOC100026536 or LOC100031601 | -

Genes: ALDOA, ALDOB, LOC100017820, ALDOC, LOC100010451, LOC100013473, 100013593, GAPDHS, GAPDH, TPI1, FBP2, FBP1, PFKP, PFKL, PGK1, LOC100014733, LOC100014996, LOC100026536, LOC100031601, MDH2, MDH1, TKT, TKTL1, RPIA, RPE, LOC100021737, GOT1, GOT2, GPT2, LOC100019438, AGXT2, AGXT, ME2, ME1, ME3, LOC100029738, PCK1, PCK2

Subsystem: Carbon fixation in photosynthetic organisms